AGORA 1.03 Porphyromonas endodontalis ATCC 35406: Glycolysis/gluconeogenesis
Organism: Porphyromonas endodontalis ATCC 35406
19 reactions and 18 genes.

reaction | equation | compartment | EC | gene rule | PMID
ACS: Acetyl Coenzyme A Synthetase | acetate + ATP + CoA => Acetyl-CoA + AMP + Diphosphate | cytosol | 6.2.1.1 | 553175.3.peg.441 | -
ENO: Enolase | D-Glycerate 2-phosphate <=> H2O + Phosphoenolpyruvate | cytosol | 4.2.1.11 | 553175.3.peg.605 | -
HEX1: Hexokinase (D-Glucose:ATP) | ATP + D-glucose => ADP + D-Glucose 6-phosphate + H+ | cytosol | 2.7.1.1, 2.7.1.2 | 553175.3.peg.1215 | -
G6PI: alpha-D-Glucose 6-phosphate ketol-isomerase | D-Glucose 6-phosphate <=> beta-D-glucose 6-phosphate | cytosol | 5.1.3.15, 5.3.1.9 | g.2242.peg.914 | -
G6PI3: beta-D-Glucose 6-phosphate ketol-isomerase | beta-D-glucose 6-phosphate <=> D-Fructose 6-phosphate | cytosol | 5.3.1.9 | g.2242.peg.914 | -
PFK(ppi): Pyrophosphate--fructose 6-phosphate 1-phosphotransferase, beta subunit (EC 2.7.1.90) | D-Fructose 6-phosphate + Diphosphate => D-Fructose 1,6-bisphosphate + H+ + phosphate | cytosol | - | 553175.3.peg.804 | -
FBA: Fructose-Bisphosphate Aldolase | D-Fructose 1,6-bisphosphate <=> Dihydroxyacetone phosphate + Glyceraldehyde 3-phosphate | cytosol | 4.1.2.13 | 553175.3.peg.1554 | -
TPI: Triose-Phosphate Isomerase | Dihydroxyacetone phosphate <=> Glyceraldehyde 3-phosphate | cytosol | 5.3.1.1 | 553175.3.peg.1419 | -
GAPD: Glyceraldehyde-3-Phosphate Dehydrogenase | Glyceraldehyde 3-phosphate + NAD+ + phosphate <=> 3-Phospho-D-glyceroyl phosphate + H+ + NADH | cytosol | 1.2.1.12, 1.2.1.59 | 553175.3.peg.645 | -
DPGM: Diphosphoglyceromutase | 3-Phospho-D-glyceroyl phosphate <=> 2,3-bisphosphonato-D-glycerate(5-) + H+ | cytosol | 5.4.2.4 | g.2242.peg.991 | -
PGK: Phosphoglycerate Kinase | 3-Phospho-D-glycerate + ATP <=> 3-Phospho-D-glyceroyl phosphate + ADP | cytosol | 2.7.2.3 | 553175.3.peg.386 | -
FBP: Fructose-Bisphosphatase | D-Fructose 1,6-bisphosphate + H2O => D-Fructose 6-phosphate + phosphate | cytosol | 3.1.3.11 | 553175.3.peg.820 | -
PGI: Glucose-6-Phosphate Isomerase | D-Glucose 6-phosphate <=> D-Fructose 6-phosphate | cytosol | 5.3.1.9 | 553175.3.peg.1521 | -
PGMT: Phosphoglucomutase | D-Glucose 1-phosphate <=> D-Glucose 6-phosphate | cytosol | 5.4.2.2, 5.4.2.5, 5.4.2.8 | g.2242.peg.251 | -
HEXb: ATPD-glucose 6-phosphotransferase | ATP + beta D-glucose => ADP + beta-D-glucose 6-phosphate + H+ | cytosol | - | g.2242.peg.140 | -
PDHc: pyruvate dehydrogenase (dihydrolipoamide dehydrogenase) | dihydrolipoamide + NAD+ => H+ + lipoamide + NADH | cytosol | - | g.2242.peg.124 | -
PEPCK: Phosphoenolpyruvate Carboxykinase (GTP) | GTP + Oxaloacetate => CO2 + GDP + Phosphoenolpyruvate | cytosol | - | g.2242.peg.367 | -
PGM: Phosphoglycerate Mutase | D-Glycerate 2-phosphate <=> 3-Phospho-D-glycerate | cytosol | 5.4.2.1, 5.4.2.11, 5.4.2.12 | 553175.3.peg.1181 | -
PPDK: Pyruvate,phosphate dikinase. | ATP + phosphate + pyruvate => AMP + H+ + Phosphoenolpyruvate + Diphosphate | cytosol | 2.7.9.1 | g.2242.peg.1600 | -